One subsystem of iFX1469 (FengxuSysbio/Mech-GEM), a genome-scale metabolic model of an organism or community that the file does not name: 212 reactions and 149 genes (part 2 of 2).

109. cob(I)yrinic acid a,c-diamide adenosyltransferase, EC 2.5.1.17
   ATP + Cob(I)yrinate a,c diamide + H+ -> Adenosyl cobyrinate diamide + Inorganic triphosphate  (cytoplasm)
   Genes: GA0070618_3241 or GA0070618_5098
   Note: Included by getModelFromHomology

110. adenosylcobyric acid synthase (glutamine-hydrolysing), EC 6.3.5.10
   Adenosyl cobyrinate diamide + 4 ATP + 4 L-Glutamine + 4 H2O -> adenosyl-cobyric acid + 4 ADP + 4 L-Glutamate + 4 H+ + 4 Phosphate  (cytoplasm)
   Genes: GA0070618_3348
   Note: Included by getModelFromHomology

111. adenosylcobinamide-phosphate synthase, EC 6.3.1.10
   adenosyl-cobyric acid + 1-Aminopropan-2-ol + ATP -> Adenosyl cobinamide + ADP + H+ + Phosphate  (cytoplasm)
   Genes: GA0070618_3347
   Note: Included by getModelFromHomology

112. adenosylcobinamide-phosphate synthase, EC 6.3.1.10
   adenosyl-cobyric acid + D-1-Aminopropan-2-ol O-phosphate + ATP -> Adenosyl cobinamide phosphate + ADP + H+ + Phosphate  (cytoplasm)
   Genes: GA0070618_3347
   Note: Included by getModelFromHomology

113. Adenosyl cobinamide phosphate guanyltransferase, EC 2.7.7.62
   Adenosyl cobinamide phosphate + GTP + H+ -> Adenosine-GDP-cobinamide + Diphosphate  (cytoplasm)
   Genes: GA0070618_3778
   Note: Included from gap-filling with RAVEN

114. Adenosylcobalamin 5'-phosphate synthase, EC 2.7.8.26
   Adenosine-GDP-cobinamide + N1-(alpha-D-ribosyl)-5,6-dimethylbenzimidazole -> Adenosylcobalamin + GMP + H+  (cytoplasm)
   Genes: cobS
   Note: Included from gap-filling with RAVEN

115. sirohydrochlorin dehydrogenase (NAD), EC 1.3.1.76
   dihydrosirohydrochlorin + Nicotinamide adenine dinucleotide -> H+ + Nicotinamide adenine dinucleotide - reduced + sirohydrochlorin  (cytoplasm)
   Genes: GA0070618_3361 or GA0070618_5099
   Note: Included by getModelFromHomology

116. Uroporphyrinogen decarboxylase, EC 4.1.1.37
   4 H+ + Uroporphyrinogen I -> 4 CO2 + Coproporphyrinogen I  (cytoplasm)
   Genes: GA0070618_0329
   Note: Included by getModelFromHomology

117. uroporphyrinogen-III synthase, EC 4.2.1.75
   Hydroxymethylbilane -> H2O + Uroporphyrinogen III  (cytoplasm)
   Genes: GA0070618_2713 or GA0070618_2897
   Note: Included by getModelFromHomology

118. uroporphyrinogen methyltransferase, EC 2.1.1.107
   2 S-Adenosyl-L-methionine + Uroporphyrinogen III -> 2 S-Adenosyl-L-homocysteine + dihydrosirohydrochlorin + H+  (cytoplasm)
   Genes: GA0070618_2713 or GA0070618_3361 or GA0070618_5099
   Note: Included by getModelFromHomology

119. uroporphyrinogen decarboxylase (uroporphyrinogen III), EC 4.1.1.37
   4 H+ + Uroporphyrinogen III -> 4 CO2 + Coproporphyrinogen III  (cytoplasm)
   Genes: GA0070618_0329
   Note: Included by getModelFromHomology

120. Oxygen Independent coproporphyrinogen-III oxidase, EC 1.3.99.22
   2 S-Adenosyl-L-methionine + Coproporphyrinogen III -> 2 CO2 + 2 5'-Deoxyadenosine + 2 L-Methionine + Protoporphyrinogen IX  (cytoplasm)
   Genes: GA0070618_3472
   Note: Included by getModelFromHomology

121. protoporphyrinogen oxidase (aerobic), EC 1.3.3.4
   1.5 O2 + Protoporphyrinogen IX -> 3 H2O + Protoporphyrin  (cytoplasm)
   Genes: GA0070618_0328
   Note: Included by getModelFromHomology

122. magnesium chelatase, EC 6.6.1.1
   ATP + H2O + magnesium + Protoporphyrin -> ADP + 3 H+ + Mg-protoporphyrin + Phosphate  (cytoplasm)
   Genes: GA0070618_5097
   Note: Included by getModelFromHomology

123. uroporphyrin-III (C2)-methyltransferase;uroporphyrinogen-III (C2)-methyltransferase;uroporphyrinogen-III C-methyltransferase;S-adenosyl-L-methionine:uroporphyrinogen-III C-methyltransferase
   S-Adenosyl-L-methionine + Uroporphyrinogen III -> S-Adenosyl-L-homocysteine + H+ + Precorrin 1  (cytoplasm)
   Genes: GA0070618_2713 or GA0070618_3361 or GA0070618_5099
   Note: Included by getModelFromHomology

124. L-aspartate oxidase, EC 1.4.3.16
   L-Aspartate + Flavin adenine dinucleotide oxidized -> Flavin adenine dinucleotide reduced + Iminoaspartate  (cytoplasm)
   Genes: GA0070618_2479
   Note: Included by getModelFromHomology

125. quinolinate synthase, EC 2.5.1.72
   Dihydroxyacetone phosphate + Iminoaspartate -> 2 H2O + H+ + Phosphate + Quinolinate  (cytoplasm)
   Genes: nadA
   Note: Included from gap-filling with RAVEN

126. nicotinate-nucleotide diphosphorylase (carboxylating), EC 2.4.2.19
   2 H+ + 5-Phospho-alpha-D-ribose 1-diphosphate + Quinolinate -> CO2 + Nicotinate D-ribonucleotide + Diphosphate  (cytoplasm)
   Genes: GA0070618_2480
   Note: Included by getModelFromHomology

127. nicotinate-nucleotide adenylyltransferase, EC 2.7.7.18
   ATP + H+ + Nicotinate D-ribonucleotide -> Deamino-NAD+ + Diphosphate  (cytoplasm)
   Genes: GA0070618_3447
   Note: Included by getModelFromHomology

128. NAD synthase (nh3), EC 6.3.1.5, 6.3.5.1
   ATP + Deamino-NAD+ + Ammonium -> AMP + H+ + Nicotinamide adenine dinucleotide + Diphosphate  (cytoplasm)
   Genes: GA0070618_3746
   Note: Included by getModelFromHomology

129. NAD synthase (glutamine-hydrolysing), EC 6.3.5.1
   ATP + Deamino-NAD+ + L-Glutamine + H2O -> AMP + L-Glutamate + H+ + Nicotinamide adenine dinucleotide + Diphosphate  (cytoplasm)
   Genes: GA0070618_3746
   Note: Included by getModelFromHomology

130. Nicotinate-nucleotide dimethylbenzimidazole phosphoribosyltransferase, EC 2.4.2.21
   5,6-Dimethylbenzimidazole + Nicotinate D-ribonucleotide <-> N1-(5-Phospho-alpha-D-ribosyl)-5,6-dimethylbenzimidazole + H+ + Nicotinate  (cytoplasm)
   Genes: GA0070618_1745 or GA0070618_3360
   Note: Included by getModelFromHomology

131. alpha-ribazole 5-phosphate phosphatase, EC 3.1.3.73
   N1-(5-Phospho-alpha-D-ribosyl)-5,6-dimethylbenzimidazole + H2O -> Phosphate + N1-(alpha-D-ribosyl)-5,6-dimethylbenzimidazole  (cytoplasm)
   Genes: GA0070618_6036
   Note: Included from gap-filling with RAVEN

132. nicotinic acid mononucleotide pyrophosphorylase, EC 6.3.4.21
   ATP + H2O + Nicotinate + 5-Phospho-alpha-D-ribose 1-diphosphate -> ADP + Nicotinate D-ribonucleotide + Phosphate + Diphosphate  (cytoplasm)
   Genes: GA0070618_0788
   Note: Included by getModelFromHomology

133. Nicotinate D-ribonucleotide phosphohydrolase, EC 3.1.3.5
   H2O + Nicotinate D-ribonucleotide -> nicotinate nucleoside + Phosphate  (cytoplasm)
   Genes: GA0070618_2387
   Note: Included by getModelFromHomology

134. Purine-nucleoside phosphorylase, EC 2.4.2.1
   H+ + Nicotinate + alpha-D-Ribose 1-phosphate <-> nicotinate nucleoside + Phosphate  (cytoplasm)

135. Nicotinate phosphoribosyltransferase, EC 2.4.2.11
   H+ + Nicotinate + 5-Phospho-alpha-D-ribose 1-diphosphate -> Nicotinate D-ribonucleotide + Diphosphate  (cytoplasm)
   Genes: GA0070618_0788
   Note: Included by getModelFromHomology

136. nicotinamidase, EC 3.5.1.19
   H2O + Nicotinamide <-> Nicotinate + Ammonium  (cytoplasm)
   Genes: GA0070618_0789
   Note: Included by getModelFromHomology

137. L-aspartate oxidase, EC 1.4.3.16
   L-Aspartate + Ubiquinone -> Iminoaspartate + ubiquinol-8  (cytoplasm)
   Genes: GA0070618_2479
   Note: Included by getModelFromHomology

138. L-aspartate oxidase, EC 1.5.99
   L-Aspartate + Fumarate -> Iminoaspartate + Succinate  (cytoplasm)
   Genes: GA0070618_2479
   Note: Included by getModelFromHomology

139. L-aspartate oxidase, EC 1.4.3.16
   L-Aspartate + O2 -> Hydrogen peroxide + Iminoaspartate  (cytoplasm)
   Genes: GA0070618_2479
   Note: Included by getModelFromHomology

140. Cobinamide adenyltransferase, EC 2.5.1.17
   ATP + Cobinamide + H+ -> Adenosyl cobinamide + Inorganic triphosphate  (cytoplasm)
   Genes: GA0070618_3241 or GA0070618_5098
   Note: Included by getModelFromHomology

141. cob(I)alamin adenosyltransferase, EC 2.5.1.17
   ATP + Cob(I)alamin + H+ -> Adenosylcobalamin + Inorganic triphosphate  (cytoplasm)
   Genes: GA0070618_3241 or GA0070618_5098
   Note: Included by getModelFromHomology

142. cobalt-precorrin-6A reductase, EC 1.3.1.54
   cobalt-precorrin 6 + H+ + Nicotinamide adenine dinucleotide phosphate - reduced -> cobalt-dihydro-precorrin 6 + Nicotinamide adenine dinucleotide phosphate  (cytoplasm)
   Genes: GA0070618_5756
   Note: Included by getModelFromHomology

143. cobalt-precorrin-8X methylmutase, EC 5.4.99.60
   cobalt-precorrin 8 <-> Cobyrinic acid  (cytoplasm)
   Genes: GA0070618_5766
   Note: Included by getModelFromHomology

144. Cob(II)yrinate a,c-diamide synthase (glutamine-hydrolysing), EC 6.3.5.11
   2 ATP + Cobyrinic acid + 2 L-Glutamine + H2O -> 2 ADP + Cob(II)yrinate a,c diamide + 2 L-Glutamate + H+ + Diphosphate  (cytoplasm)
   Genes: GA0070618_3356 or GA0070618_5099
   Note: Included by getModelFromHomology

145. cyclic pyranopterin monophosphate synthase, EC 4.1.99.18
   GTP + H2O -> cyclic pyranopterin monophosphate + Diphosphate  (cytoplasm)
   Genes: GA0070618_2031 and GA0070618_2019
   Note: Included by getModelFromHomology

146. 3,4-Dihydroxy-2-butanone-4-phosphate synthase, EC 4.1.99.12
   D-Ribulose 5-phosphate -> 3,4-dihydroxy-2-butanone 4-phosphate + Formate + H+  (cytoplasm)
   Genes: GA0070618_6397
   Note: Included by getModelFromHomology

147. riboflavin synthase, EC 2.5.1.78
   4-(1-D-Ribitylamino)-5-aminouracil + 3,4-dihydroxy-2-butanone 4-phosphate -> 6,7-Dimethyl-8-(1-D-ribityl)lumazine + 2 H2O + Phosphate  (cytoplasm)
   Genes: ribH
   Note: Included from gap-filling with RAVEN

148. riboflavin synthase, EC 2.5.1.9
   2 6,7-Dimethyl-8-(1-D-ribityl)lumazine -> 4-(1-D-Ribitylamino)-5-aminouracil + Riboflavin  (cytoplasm)
   Genes: GA0070618_6399
   Note: Included by getModelFromHomology

149. flavin reductase, EC 6.2.1.1
   H+ + Nicotinamide adenine dinucleotide phosphate - reduced + Riboflavin <-> Nicotinamide adenine dinucleotide phosphate + Reduced riboflavin  (cytoplasm)
   Genes: GA0070618_3101
   Note: Included by getModelFromHomology

150. riboflavin kinase, EC 2.7.1.26
   ATP + Riboflavin <-> ADP + FMN + H+  (cytoplasm)
   Genes: GA0070618_0460
   Note: Included by getModelFromHomology

151. FMN adenylyltransferase, EC 2.7.7.2
   ATP + FMN + H+ -> Flavin adenine dinucleotide oxidized + Diphosphate  (cytoplasm)
   Genes: GA0070618_0460
   Note: Included by getModelFromHomology

152. FMN reductase, EC 1.5.1.42
   FMN + H+ + Nicotinamide adenine dinucleotide - reduced <-> Reduced FMN + Nicotinamide adenine dinucleotide  (cytoplasm)

153. 5,6-dimethylbenzimidazole synthase, EC 1.14.99.40
   Reduced FMN + O2 -> Dialuric acid + 5,6-Dimethylbenzimidazole + D-Erythrose 4-phosphate  (cytoplasm)
   Note: Included from gap-filling with RAVEN

154. Erythrose 4-phosphate dehydrogenase, EC 1.2.1.72
   D-Erythrose 4-phosphate + H2O + Nicotinamide adenine dinucleotide -> 4-Phospho-D-erythronate + 2 H+ + Nicotinamide adenine dinucleotide - reduced  (cytoplasm)
   Genes: GA0070618_4053
   Note: Included by getModelFromHomology

155. FMN reductase, EC 1.5.1.38
   FMN + H+ + Nicotinamide adenine dinucleotide phosphate - reduced <-> Reduced FMN + Nicotinamide adenine dinucleotide phosphate  (cytoplasm)
   Genes: GA0070618_3101
   Note: Included by getModelFromHomology

156. 1-Deoxy-D-xylulose kinase, EC 2.7.1
   ATP + 1-deoxy-D-xylulose -> ADP + 1-deoxy-D-xylulose 5-phosphate + H+  (cytoplasm)
   Genes: GA0070618_3292
   Note: Included by getModelFromHomology

157. FAD reductase, EC 1.5.1.45
   Flavin adenine dinucleotide oxidized + H+ + Nicotinamide adenine dinucleotide phosphate - reduced -> Flavin adenine dinucleotide reduced + Nicotinamide adenine dinucleotide phosphate  (cytoplasm)
   Genes: GA0070618_3101
   Note: Included by getModelFromHomology

158. Glutamate-1-semialdehyde 2,1-aminomutase, EC 5.4.3.8
   L-Glutamate 5-semialdehyde -> 5-Amino-4-oxopentanoate  (cytoplasm)
   Genes: GA0070618_1674
   Note: Included by getModelFromHomology

159. geranylgeranyltranstransferase, EC 2.5.1.81
   Geranylgeranyl diphosphate + Isopentenyl diphosphate -> all-trans-Pentaprenyl diphosphate + Diphosphate  (cytoplasm)
   Genes: GA0070618_1611
   Note: Included by getModelFromHomology

160. trans-pentaprenyltranstransferase, EC 2.5.1.-
   Isopentenyl diphosphate + all-trans-Pentaprenyl diphosphate -> all-trans-Hexaprenyl diphosphate + Diphosphate  (cytoplasm)
   Genes: GA0070618_1611
   Note: Included by getModelFromHomology

161. trans-hexaprenyltranstransferase, EC 2.5.1.-
   all-trans-Hexaprenyl diphosphate + Isopentenyl diphosphate -> all-trans-Heptaprenyl diphosphate + Diphosphate  (cytoplasm)
   Genes: GA0070618_1611
   Note: Included by getModelFromHomology

162. trans-hexaprenyltranstransferase, EC 2.5.1.30
   all-trans-Heptaprenyl diphosphate + Isopentenyl diphosphate -> all-trans-Octaprenyl diphosphate + Diphosphate  (cytoplasm)
   Genes: GA0070618_1611
   Note: Included by getModelFromHomology

163. 4-hydroxybenzoate octaprenyltransferase, EC 2.5.1.39
   4-hydroxybenzoate + all-trans-Octaprenyl diphosphate -> 3-octaprenyl-4-hydroxybenzoate + Diphosphate  (cytoplasm)
   Genes: GA0070618_1663
   Note: Included by getModelFromHomology

164. 3-octaprenyl-4-hydroxybenzoate decarboxylase, EC 4.1.1.98
   3-octaprenyl-4-hydroxybenzoate + H+ -> 2-octaprenylphenol + CO2  (cytoplasm)
   Genes: GA0070618_1661 or GA0070618_1664
   Note: Included by getModelFromHomology

165. trans-octaprenyltranstransferase, EC 2.5.1.11
   Isopentenyl diphosphate + all-trans-Octaprenyl diphosphate -> all-trans-Nonaprenyl diphosphate + Diphosphate  (cytoplasm)
   Genes: GA0070618_1611
   Note: Included by getModelFromHomology

166. glutamyl-tRNA reductase, EC 1.2.1.70
   L-Glutamyl-tRNA(Glu) + H+ + Nicotinamide adenine dinucleotide phosphate - reduced -> L-Glutamate 1-semialdehyde + Nicotinamide adenine dinucleotide phosphate + tRNA (Glu)  (cytoplasm)
   Genes: GA0070618_2711
   Note: Included by getModelFromHomology

167. GTP cyclohydrolase I, EC 3.5.4.16
   GTP + H2O -> 2-Amino-4-hydroxy-6-(erythro-1,2,3-trihydroxypropyl)dihydropteridine triphosphate + Formate + H+  (cytoplasm)
   Genes: GA0070618_2450
   Note: Included by getModelFromHomology

168. alkaline phosphatase (Dihydroneopterin), EC 3.1.3.1
   2-Amino-4-hydroxy-6-(erythro-1,2,3-trihydroxypropyl)dihydropteridine triphosphate + 3 H2O -> Dihydroneopterin + 2 H+ + 3 Phosphate  (cytoplasm)
   Genes: GA0070618_1386 or GA0070618_5142
   Note: Included by getModelFromHomology

169. ATP-dependent DNA helicase, EC 3.6.1.67
   2-Amino-4-hydroxy-6-(erythro-1,2,3-trihydroxypropyl)dihydropteridine triphosphate + H2O -> Dihydroneopterin phosphate + Diphosphate  (cytoplasm)

170. ATP-dependent DNA helicase, EC 3.6.1.-
   Dihydroneopterin phosphate + H2O -> Dihydroneopterin + H+ + Phosphate  (cytoplasm)

171. GTP cyclohydrolase II (25drapp), EC 3.5.4.25
   GTP + 3 H2O -> 2,5-Diamino-6-(ribosylamino)-4-(3H)-pyrimidinone 5'-phosphate + Formate + 2 H+ + Diphosphate  (cytoplasm)
   Genes: GA0070618_6397
   Note: Included by getModelFromHomology

172. diaminohydroxyphosphoribosylaminopryrimidine deaminase (25drapp), EC 3.5.4.26
   2,5-Diamino-6-(ribosylamino)-4-(3H)-pyrimidinone 5'-phosphate + H2O + H+ -> 5-Amino-6-(5'-phosphoribosylamino)uracil + Ammonium  (cytoplasm)
   Genes: GA0070618_6400
   Note: Included by getModelFromHomology

173. 5-amino-6-(5-phosphoribosylamino)uracil reductase, EC 1.1.1.193
   5-Amino-6-(5'-phosphoribosylamino)uracil + H+ + Nicotinamide adenine dinucleotide phosphate - reduced <-> 5-Amino-6-(5'-phosphoribitylamino)uracil + Nicotinamide adenine dinucleotide phosphate  (cytoplasm)
   Genes: GA0070618_6400
   Note: Included by getModelFromHomology

174. pyrimidine phosphatase, EC 3.1.3.-
   5-Amino-6-(5'-phosphoribitylamino)uracil + H2O -> 4-(1-D-Ribitylamino)-5-aminouracil + Phosphate  (cytoplasm)
   Note: Included from gap-filling with RAVEN

175. GTP cyclohydrolase III (2a5farapp)
   GTP + 2 H2O -> 2-Amino-5-formylamino-6-(5-phospho-D-ribosylamino)pyrimidin-4(3H)-one + H+ + Diphosphate  (cytoplasm)
   Genes: GA0070618_6397
   Note: Included by getModelFromHomology

176. 1L-myo-inositol 2-Acetamido-2-deoxy-D-glucopyranoside synthesis (UDP-GlcNAc)
   H2O + 1L-myo-Inositol 1-phosphate + UDP-N-acetyl-D-glucosamine -> H+ + 1-O-[2-(Acetylamino)-2-deoxy-alpha-D-glucopyranosyl]-D-myo-Inositol + Phosphate + UDP  (cytoplasm)
   Genes: GA0070618_2680
   Note: Included by getModelFromHomology

177. isochorismate synthase, EC 5.4.4.2
   chorismate <-> Isochorismate  (cytoplasm)
   Genes: GA0070618_5338
   Note: Included by getModelFromHomology

178. ketol-acid reductoisomerase (2-Aceto-2-hydroxybutanoate), EC 1.1.1.86
   (S)-2-Aceto-2-hydroxybutanoate + H+ + Nicotinamide adenine dinucleotide phosphate - reduced -> (R)-2,3-Dihydroxy-3-methylpentanoate + Nicotinamide adenine dinucleotide phosphate  (cytoplasm)
   Genes: GA0070618_0616
   Note: Included by getModelFromHomology

179. Lipoyl(octanoyl) transferase, EC 2.3.1.181
   H+ + Octanoyl-ACP (n-C8:0ACP) -> acyl carrier protein + Protein N6-(octanoyl)lysine  (cytoplasm)
   Genes: GA0070618_3764
   Note: Included by getModelFromHomology

180. threonine-phosphate synthase, EC 2.7.1.177
   ATP + L-Threonine <-> ADP + H+ + L-Threonine O-3-phosphate  (cytoplasm)
   Note: Included from gap-filling with RAVEN

181. threonine-phosphate decarboxylase, EC 4.1.1.81
   H+ + L-Threonine O-3-phosphate -> D-1-Aminopropan-2-ol O-phosphate + CO2  (cytoplasm)
   Genes: GA0070618_3359
   Note: Included by getModelFromHomology

182. Malonyl-[ACP] methyltransferase
   S-Adenosyl-L-methionine + Malonyl-[acyl-carrier protein] -> S-Adenosyl-L-homocysteine + Malonyl-[acyl-carrier protein] methyl ester  (cytoplasm)
   Note: Included from gap-filling with RAVEN

183. 3-Oxo-glutaryl-[ACP] methyl ester synthase
   H+ + Malonyl-[acyl-carrier protein] + Malonyl-[acyl-carrier protein] methyl ester -> acyl carrier protein + CO2 + 3-Oxo-glutaryl-[acyl-carrier protein] methyl ester  (cytoplasm)
   Genes: GA0070618_3663 or GA0070618_5558
   Note: Included by getModelFromHomology

184. 3-Oxo-glutaryl-[ACP] methyl ester reductase, EC 1.1.1.100
   H+ + Nicotinamide adenine dinucleotide phosphate - reduced + 3-Oxo-glutaryl-[acyl-carrier protein] methyl ester -> 3-Hydroxyglutaryl-[acyl-carrier protein] methyl ester + Nicotinamide adenine dinucleotide phosphate  (cytoplasm)
   Genes: GA0070618_1814 or GA0070618_2266 or GA0070618_3171 or GA0070618_4096 or GA0070618_4136 or GA0070618_5042 or GA0070618_5057
   Note: Included by getModelFromHomology

185. 3-Oxo-glutaryl-[ACP] methyl ester dehydratase, EC 4.2.1.59
   3-Hydroxyglutaryl-[acyl-carrier protein] methyl ester -> Enoylglutaryl-[acyl-carrier protein] methyl ester + H2O  (cytoplasm)
   Note: Included from gap-filling with RAVEN

186. Enoylglutaryl-[ACP] methyl ester reductase, EC 1.3.1.10
   Enoylglutaryl-[acyl-carrier protein] methyl ester + H+ + Nicotinamide adenine dinucleotide phosphate - reduced -> Glutaryl-[acyl-carrier protein] methyl ester + Nicotinamide adenine dinucleotide phosphate  (cytoplasm)
   Genes: GA0070618_4137
   Note: Included by getModelFromHomology

187. 3-Oxo-pimeloyl-[ACP] methyl ester synthase, EC 2.3.1.179
   Glutaryl-[acyl-carrier protein] methyl ester + H+ + Malonyl-[acyl-carrier protein] -> acyl carrier protein + CO2 + 3-Oxo-pimeloyl-[acyl-carrier protein] methyl ester  (cytoplasm)
   Genes: GA0070618_3663 or GA0070618_5558
   Note: Included by getModelFromHomology

188. 3-Oxo-pimeloyl-[ACP] methyl ester reductase, EC 1.1.1.100
   H+ + Nicotinamide adenine dinucleotide phosphate - reduced + 3-Oxo-pimeloyl-[acyl-carrier protein] methyl ester -> 3-Hydroxypimeloyl-[acyl-carrier protein] methyl ester + Nicotinamide adenine dinucleotide phosphate  (cytoplasm)
   Genes: GA0070618_1814 or GA0070618_2266 or GA0070618_3171 or GA0070618_4096 or GA0070618_4136 or GA0070618_5042 or GA0070618_5057
   Note: Included by getModelFromHomology

189. 3-Oxo-pimeloyl-[ACP] methyl ester dehydratase, EC 4.2.1.59
   3-Hydroxypimeloyl-[acyl-carrier protein] methyl ester -> Enoylpimeloyl-[acyl-carrier protein] methyl ester + H2O  (cytoplasm)
   Note: Included from gap-filling with RAVEN

190. Enoylpimeloyl-[ACP] methyl ester reductase, EC 1.3.1.10
   Enoylpimeloyl-[acyl-carrier protein] methyl ester + H+ + Nicotinamide adenine dinucleotide phosphate - reduced -> Nicotinamide adenine dinucleotide phosphate + Pimeloyl-[acyl-carrier protein] methyl ester  (cytoplasm)
   Genes: GA0070618_4137
   Note: Included by getModelFromHomology

191. Pimeloyl-[ACP] methyl ester esterase, EC 3.1.1.85
   H2O + Pimeloyl-[acyl-carrier protein] methyl ester -> Methanol + Pimeloyl-[acyl-carrier protein]  (cytoplasm)
   Note: Included from gap-filling with RAVEN

192. mycothiol-dependent formaldehyde dehydrogenase, EC 1.1.1.306
   S-hydroxymethylmycothiol + Nicotinamide adenine dinucleotide -> S-formylmycothiol + H+ + Nicotinamide adenine dinucleotide - reduced  (cytoplasm)
   Genes: GA0070618_5053 or GA0070618_5138
   Note: Included by getModelFromHomology

193. mycothiol reductase (nadp dependent)
   H+ + Mycothione + Nicotinamide adenine dinucleotide phosphate - reduced -> 2 mycothiol (reduced) + Nicotinamide adenine dinucleotide phosphate  (cytoplasm)

194. NAD kinase, EC 2.7.1.23
   ATP + Nicotinamide adenine dinucleotide -> ADP + H+ + Nicotinamide adenine dinucleotide phosphate  (cytoplasm)
   Genes: GA0070618_6356
   Note: Included by getModelFromHomology

195. Ni-sirohydrochlorin a,c-diamide synthase
   2 ATP + 2 L-Glutamine + 2 H2O + Ni-sirohydrochlorin -> 2 ADP + 2 L-Glutamate + 2 H+ + Ni-sirohydrochlorina,c-diamide + 2 Phosphate  (cytoplasm)
   Genes: GA0070618_3356 or GA0070618_5099
   Note: Included by getModelFromHomology

196. Octanoate non-lipoylated apo domain ligase
   ATP + H+ + octanoate (n-C8:0) -> AMP + Protein N6-(octanoyl)lysine + Diphosphate  (cytoplasm)
   Genes: GA0070618_3764
   Note: Added via addRxnsGenesMets()

197. pyridoxine 5'-phosphate oxidase, EC 1.4.3.5
   O2 + Pyridoxine 5'-phosphate -> Hydrogen peroxide + Pyridoxal 5'-phosphate  (cytoplasm)
   Genes: GA0070618_1490
   Note: Included by getModelFromHomology

198. Purine-nucleoside phosphorylase, EC 2.4.2.1
   H+ + Nicotinamide + alpha-D-Ribose 1-phosphate <-> Phosphate + N-Ribosylnicotinamide  (cytoplasm)

199. Adenosine kinase, EC 3.1.3.5
   Phosphate + N-Ribosylnicotinamide <-> H2O + NMN  (cytoplasm)
   Genes: GA0070618_2387
   Note: Included by getModelFromHomology

200. nicotinamide-nucleotide adenylyltransferase, EC 2.7.7.18
   ATP + H+ + NMN <-> Nicotinamide adenine dinucleotide + Diphosphate  (cytoplasm)
   Genes: GA0070618_3447
   Note: Included by getModelFromHomology

201. NMN amidohydrolase, EC 3.5.1.42
   H2O + NMN -> Ammonium + Nicotinate D-ribonucleotide  (cytoplasm)
   Genes: GA0070618_4744

202. protochlorophyllide oxidoreductase, EC 1.3.1.33
   chlorophyllidea + Nicotinamide adenine dinucleotide phosphate <-> H+ + Nicotinamide adenine dinucleotide phosphate - reduced + protochlorophyllidea  (cytoplasm)
   Genes: GA0070618_2259
   Note: Included by getModelFromHomology

203. pyridoxal reductase;pyridoxine 4-dehydrogenase/pyridoxal reductase, EC 1.1.1.65
   Nicotinamide adenine dinucleotide phosphate + Pyridoxine <-> H+ + Nicotinamide adenine dinucleotide phosphate - reduced + Pyridoxal  (cytoplasm)
   Genes: GA0070618_0783 or GA0070618_3983
   Note: Included by getModelFromHomology

204. Pyridoxal 5-phosphate synthase
   Dihydroxyacetone phosphate + L-Glutamine + D-Ribulose 5-phosphate -> L-Glutamate + 3 H2O + H+ + Phosphate + Pyridoxal 5'-phosphate  (cytoplasm)
   Genes: GA0070618_6502 and GA0070618_6503
   Note: Included by getModelFromHomology

205. thiamine kinase, EC 2.7.1.89
   ATP + Thiamin -> ADP + H+ + Thiamin monophosphate  (cytoplasm)
   Note: Added via addRxnsGenesMets()

206. tyrosine lyase, EC 4.1.99.19
   S-Adenosyl-L-methionine + Nicotinamide adenine dinucleotide phosphate - reduced + L-Tyrosine -> p-Cresol + 5'-Deoxyadenosine + dehydroglycine + H+ + L-Methionine + Nicotinamide adenine dinucleotide phosphate  (cytoplasm)
   Genes: GA0070618_2882
   Note: Included by getModelFromHomology

207. GTP cyclohydrolase I, EC 3.5.4.16
   GTP + H2O <-> Formamidopyrimidine nucleoside triphosphate  (cytoplasm)
   Genes: GA0070618_2450
   Note: Included by getModelFromHomology

208. GTP cyclohydrolase I, EC 3.5.4.16
   Formamidopyrimidine nucleoside triphosphate + H2O -> 2,5-Diaminopyrimidine nucleoside triphosphate + Formate  (cytoplasm)
   Genes: GA0070618_2450
   Note: Included by getModelFromHomology

209. GTP cyclohydrolase I, EC 3.5.4.16
   2,5-Diaminopyrimidine nucleoside triphosphate <-> 2,5-Diamino-6-(5'-triphosphoryl-3',4'-trihydroxy-2'-oxopentyl)- amino-4-oxopyrimidine  (cytoplasm)
   Genes: GA0070618_2450
   Note: Included by getModelFromHomology

210. GTP cyclohydrolase I, EC 3.5.4.16
   2,5-Diamino-6-(5'-triphosphoryl-3',4'-trihydroxy-2'-oxopentyl)- amino-4-oxopyrimidine -> 2-Amino-4-hydroxy-6-(erythro-1,2,3-trihydroxypropyl)dihydropteridine triphosphate + H2O + H+  (cytoplasm)
   Genes: GA0070618_2450
   Note: Included by getModelFromHomology

211. 2,3-dihydroxy-isovalerate:NADP+ oxidoreductase (isomerizing);(R)-2,3-dihydroxy-3-methylbutanoate isomeroreductase, EC 1.1.1.86
   (R)-2,3-Dihydroxy-3-methylbutanoate + Nicotinamide adenine dinucleotide phosphate <-> (S)-2-Acetolactate + H+ + Nicotinamide adenine dinucleotide phosphate - reduced  (cytoplasm)
   Genes: GA0070618_0616
   Note: Included by getModelFromHomology

212. acetohydroxy acid isomeroreductase, EC 1.1.1.86
   (S)-2-Acetolactate + H+ + Nicotinamide adenine dinucleotide phosphate - reduced <-> (R)-2,3-Dihydroxy-3-methylbutanoate + Nicotinamide adenine dinucleotide phosphate  (cytoplasm)
   Genes: GA0070618_0616
   Note: Included by getModelFromHomology

Subsystem: Metabolism of cofactors and vitamins